Phosphatidylethanolamine Biosynthesis PE(18:0/20:3(8Z,11Z,14Z)) (SMP0082379, PW083397)

Organism: Bos taurus
Category: Metabolite Pathway / Metabolic
Propagated by homology from SMP0015216

Reactions:
1. L-Serine + PC(18:0/20:3(8Z,11Z,14Z)) => PS(18:0/20:3(8Z,11Z,14Z)) + Choline; catalyst: Phosphatidylserine synthase 1 (PTDSS1); EC 2.7.8.-
2. Transport: PS(18:0/20:3(8Z,11Z,14Z)) [Endoplasmic Reticulum Membrane] => PS(18:0/20:3(8Z,11Z,14Z)) [Mitochondrial Inner Membrane]
3. PS(18:0/20:3(8Z,11Z,14Z)) => Carbon dioxide + PE(18:0/20:3(8Z,11Z,14Z)); catalyst: Phosphatidylserine decarboxylase proenzyme, mitochondrial (PISD)
4. Transport: PE(18:0/20:3(8Z,11Z,14Z)) [Endoplasmic Reticulum Membrane] => PE(18:0/20:3(8Z,11Z,14Z)) [Mitochondrial Inner Membrane]
5. Ethanolamine + Adenosine triphosphate => Adenosine diphosphate + Hydrogen Ion + O-Phosphoethanolamine; catalyst: Choline kinase alpha (CHKA); EC 2.7.1.82
6. Cytidine triphosphate + O-Phosphoethanolamine => CDP-Ethanolamine + Pyrophosphate; catalyst: Ethanolamine-phosphate cytidylyltransferase (PCYT2); EC 2.7.7.14
7. CDP-Ethanolamine + DG(18:0/20:3(8Z,11Z,14Z)/0:0) => Cytidine monophosphate + PE(18:0/20:3(8Z,11Z,14Z)); catalyst: Ethanolaminephosphotransferase 1 (SELENOI)

Linked pathways:
Phosphatidylcholine Biosynthesis via PC(18:0/20:3(8Z,11Z,14Z))

Proteins:
Phosphatidylserine decarboxylase proenzyme, mitochondrial (PISD, Q58DH2); Ethanolamine-phosphate cytidylyltransferase (PCYT2, Q5EA75); Choline kinase alpha (CHKA, F1MI39); Phosphatidylserine synthase 1 (PTDSS1, Q2KHY9); Ethanolaminephosphotransferase 1 (SELENOI, Q17QM4)

Metabolites:
Adenosine diphosphate; Adenosine triphosphate; CDP-Ethanolamine; Carbon dioxide; Choline; Cytidine monophosphate; Cytidine triphosphate; DG(18:0/20:3(8Z,11Z,14Z)/0:0); Ethanolamine; Hydrogen Ion; L-Serine; O-Phosphoethanolamine; PC(18:0/20:3(8Z,11Z,14Z)); PE(18:0/20:3(8Z,11Z,14Z)); PS(18:0/20:3(8Z,11Z,14Z)); Pyrophosphate

Summary:
Phosphatidylethanolamines (PE) are a class of phospholipids that incorporate a phosphoric acid headgroup into a diacylglycerol backbone. They are the second most abundant phospholipid in eukaryotic cell membranes, and contrary to phosphatidylcholine, it is concentrated with phosphatidylserine in the cell membrane's inner leaflet. In the visualization, all enzymes that are dark green in colour are membrane-localized. The first pathway synthesizes phosphatidylethanolamine from ethanolamine via the Kennedy pathway. First, the cytosol-localized enzyme choline/ethanolamine kinase catalyzes the conversion of choline into phosphocholine. Second, choline-phosphate cytidylyltransferase, localized to the endoplasmic reticulum membrane, catalyzes the conversion of phosphocholine to CDP-choline. Last, choline/ethanolaminephosphotransferase catalyzes phosphatidylcholine biosynthesis from CDP-choline. It requires either magnesium or manganese ions as cofactors. Phosphatidylethanolamine is also synthesized from phosphatidylserine at the mitochondrial inner membrane by phosphatidylserine decarboxylase. Phosphatidylserine, itself, is synthesized using a base-exchange reaction with phosphatidylcholine. This reaction is catalyzed by phosphatidylserine synthase which is located in the endoplasmic reticulum membrane.

References:
PMID 19393038, PMID 16305752, PMID 6859873